# Metabolic pathways - Phaeobacter gallaeciensis DSM 26640 (part 7 of 9)
KEGG pathway pgd01100
Organism: Phaeobacter gallaeciensis DSM 26640 (Prokaryotes > Bacteria > Alphaproteobacteria > Phaeobacter)
The steps and any description are KEGG's general ones. This genome's genes are matched to them by orthology.

[Further reactions]
Methylphosphonate <=> alpha-D-Ribose 1-methylphosphonate 5-triphosphate. ATP + Methylphosphonate <=> alpha-D-Ribose 1-methylphosphonate 5-triphosphate + Adenine (R10185, EC 2.7.8.37). Catalysed by alpha-D-ribose 1-methylphosphonate 5-triphosphate synthase subunit PhnL: Gal_03073; alpha-D-ribose 1-methylphosphonate 5-triphosphate synthase subunit PhnI: Gal_03076; alpha-D-ribose 1-methylphosphonate 5-triphosphate synthase subunit PhnH: Gal_03077; alpha-D-ribose 1-methylphosphonate 5-triphosphate synthase subunit PhnG: Gal_03078.
alpha-D-Ribose 1-methylphosphonate 5-triphosphate <=> alpha-D-Ribose 1-methylphosphonate 5-phosphate. alpha-D-Ribose 1-methylphosphonate 5-triphosphate + H2O <=> alpha-D-Ribose 1-methylphosphonate 5-phosphate + Diphosphate (R10186, EC 3.6.1.63). Catalysed by alpha-D-ribose 1-methylphosphonate 5-triphosphate diphosphatase: Gal_00904, Gal_03070.
alpha-D-Ribose 1-methylphosphonate 5-phosphate <=> alpha-D-Ribose 1,2-cyclic phosphate 5-phosphate. alpha-D-Ribose 1-methylphosphonate 5-phosphate + S-Adenosyl-L-methionine + Reduced acceptor <=> alpha-D-Ribose 1,2-cyclic phosphate 5-phosphate + Methane + L-Methionine + 5'-Deoxyadenosine + Acceptor (R10204, EC 4.7.1.1). Catalysed by alpha-D-ribose 1-methylphosphonate 5-phosphate C-P lyase: Gal_03075.
alpha-D-Ribose 1,2-cyclic phosphate 5-phosphate <=> D-Ribose 1,5-bisphosphate. alpha-D-Ribose 1,2-cyclic phosphate 5-phosphate + H2O <=> D-Ribose 1,5-bisphosphate (R10205, EC 3.1.4.55). Catalysed by phosphoribosyl 1,2-cyclic phosphate phosphodiesterase: Gal_02693.
D-Ribose 1,5-bisphosphate <=> 5-Phospho-alpha-D-ribose 1-diphosphate. D-Ribose 1,5-bisphosphate + ATP <=> 5-Phospho-alpha-D-ribose 1-diphosphate + ADP (R06836, EC 2.7.4.23). Catalysed by ribose 1,5-bisphosphokinase: Gal_03072.
Pyruvate <=> (R)-Lactate. (R)-Lactate + 2 Ferricytochrome c <=> Pyruvate + 2 Ferrocytochrome c + 2 H+ (R00197, EC 1.1.2.4). Catalysed by D-lactate dehydrogenase (cytochrome): Gal_00600.
Pyruvate <=> Acetyl-CoA. Pyruvate + CoA + NAD+ <=> Acetyl-CoA + CO2 + NADH + H+ (R00209, EC 1.2.1.104). Catalysed by pyruvate dehydrogenase E1 component subunit alpha: Gal_01569; pyruvate dehydrogenase E1 component subunit beta: Gal_01568; pyruvate dehydrogenase E1 component: Gal_01683, Gal_03287; dihydrolipoyl dehydrogenase: Gal_01585, Gal_03147, Gal_04257, Gal_04321; pyruvate dehydrogenase E2 component (dihydrolipoyllysine-residue acetyltransferase): Gal_01567.
Pyruvate <=> L-Cysteine. L-Cysteine + H2O <=> Hydrogen sulfide + Pyruvate + Ammonia (R00782, EC 4.4.1.13). Catalysed by cysteine-S-conjugate beta-lyase: Gal_00220.
L-Cystine <=> Thiocysteine. L-Cystine + H2O <=> Pyruvate + Ammonia + Thiocysteine (R02408, EC 4.4.1.13). Catalysed by cysteine-S-conjugate beta-lyase: Gal_00220.
L-Cysteate <=> 3-Sulfopyruvate. L-Cysteate + 2-Oxoglutarate <=> 3-Sulfopyruvate + L-Glutamate (R02433, EC 2.6.1.1). Catalysed by aspartate aminotransferase: Gal_01277; aspartate aminotransferase: Gal_00489.
L-Cysteate <=> Pyruvate. L-Cysteate + H2O <=> Pyruvate + HSO3- + Ammonia (R07634, EC 4.4.1.25). Catalysed by L-cysteate sulfo-lyase: Gal_02808.
Pyruvate <=> D-Alanine. D-Alanine + 2-Oxoglutarate <=> Pyruvate + D-Glutamate (R01148, EC 2.6.1.21). Catalysed by D-alanine transaminase: Gal_00373.
D-Alanine <=> D-Alanyl-D-alanine. ATP + 2 D-Alanine <=> ADP + Orthophosphate + D-Alanyl-D-alanine (R01150, EC 6.3.2.4). Catalysed by D-alanine-D-alanine ligase: Gal_02525.
D-Alanine <=> O-D-Alanyl-poly(ribitol phosphate). ATP + D-Alanine + Poly(ribitol phosphate) <=> AMP + Diphosphate + O-D-Alanyl-poly(ribitol phosphate) (R02718, EC 6.1.1.13). Catalysed by D-alanine--poly(phosphoribitol) ligase subunit 1: Gal_02027, Gal_02029.
Pyruvate <=> D-Alanine. D-Amino acid + Pyruvate <=> 2-Oxo acid + D-Alanine (R01344, EC 2.6.1.21). Catalysed by D-alanine transaminase: Gal_00373.
Pyruvate <=> Mercaptopyruvate. Mercaptopyruvate + Thioredoxin <=> Hydrogen sulfide + Pyruvate + Thioredoxin disulfide (R03105, EC 2.8.1.2). Catalysed by thiosulfate/3-mercaptopyruvate sulfurtransferase: Gal_00488.
3-Sulfinylpyruvate <=> 3-Sulfino-L-alanine. 3-Sulfino-L-alanine + 2-Oxoglutarate <=> 3-Sulfinylpyruvate + L-Glutamate (R02619, EC 2.6.1.1). Catalysed by aspartate aminotransferase: Gal_01277; aspartate aminotransferase: Gal_00489.
L-Cysteine + [Enzyme]-cysteine <=> [Enzyme]-S-sulfanylcysteine. [Enzyme]-cysteine + L-Cysteine <=> [Enzyme]-S-sulfanylcysteine + L-Alanine (R07460, EC 2.8.1.7). Catalysed by cysteine desulfurase: Gal_01865.
Sulfoacetaldehyde <=> Acetyl phosphate. Sulfoacetaldehyde + Orthophosphate <=> Acetyl phosphate + Sulfite (R05651, EC 2.3.3.15). Catalysed by sulfoacetaldehyde acetyltransferase: Gal_00546.
Taurine <=> Sulfoacetaldehyde. Taurine + Pyruvate <=> Sulfoacetaldehyde + L-Alanine (R05652, EC 2.6.1.77). Catalysed by taurine-pyruvate aminotransferase: Gal_00552.
Mercaptopyruvate <=> L-Cysteine. L-Cysteine + 2-Oxoglutarate <=> Mercaptopyruvate + Glutamate (R00896, EC 2.6.1.1). Catalysed by aspartate aminotransferase: Gal_01277; aspartate aminotransferase: Gal_00489.
Phosphoenolpyruvate <=> Pyruvate. Nucleoside triphosphate + Pyruvate <=> NDP + Phosphoenolpyruvate (R02320, EC 2.7.1.40). Catalysed by pyruvate kinase: Gal_02796.
Oxaloacetate <=> L-Aspartate. L-Aspartate + H2O + Oxygen <=> Oxaloacetate + Ammonia + Hydrogen peroxide (R00357, EC 1.4.3.16). Catalysed by L-aspartate oxidase: Gal_00647.
Glyoxylate <=> Glycolate. Glycolate + NAD+ <=> Glyoxylate + NADH + H+ (R00717, EC 1.1.1.26). Catalysed by glyoxylate reductase: Gal_00598.
2-Oxoglutarate <=> Succinyl-CoA. 2-Oxoglutarate + CoA + NAD+ <=> Succinyl-CoA + CO2 + NADH + H+ (R08549, EC 1.2.1.105). Catalysed by 2-oxoglutarate dehydrogenase E1 component: Gal_03143; dihydrolipoyl dehydrogenase: Gal_01585, Gal_03147, Gal_04257, Gal_04321; 2-oxoglutarate dehydrogenase E2 component (dihydrolipoamide succinyltransferase): Gal_03144.
D-Glutamate <=> D-Glutamine. D-Glutamine + H2O <=> D-Glutamate + Ammonia (R01579, EC 3.5.1.2). Catalysed by glutaminase: Gal_02536; phosphoribosylformylglycinamidine synthase subunit PurQ / glutaminase: Gal_02062.
Long-chain acyl-[acyl-carrier protein] <=> 5'-Methylthioadenosine. Acyl-[acyl-carrier protein] + S-Adenosyl-L-methionine <=> Acyl-carrier protein + 5'-Methylthioadenosine + N-Acyl-L-homoserine lactone (R08940, EC 2.3.1.184). Catalysed by acyl homoserine lactone synthase: Gal_03113.
Succinate semialdehyde <=> 2,4-Dihydroxyhept-2-enedioate. Succinate semialdehyde + Pyruvate <=> 2,4-Dihydroxyhept-2-enedioate (R01647, EC 4.1.2.52). Catalysed by 4-hydroxy-2-oxoheptanedioate aldolase: Gal_00108.
2-Methylpropanoyl-CoA <=> 2-Methylprop-2-enoyl-CoA. 2-Methylpropanoyl-CoA + Acceptor <=> 2-Methylprop-2-enoyl-CoA + Reduced acceptor (R02661, EC 1.3.8.7). Catalysed by acyl-CoA dehydrogenase: Gal_01047, Gal_02024, Gal_02200, Gal_02947, Gal_03489.
2-Methylprop-2-enoyl-CoA <=> (S)-3-Hydroxyisobutyryl-CoA. 2-Methylprop-2-enoyl-CoA + H2O <=> (S)-3-Hydroxyisobutyryl-CoA (R04224, EC 4.2.1.17). Catalysed by 3-hydroxyacyl-CoA dehydrogenase / enoyl-CoA hydratase / 3-hydroxybutyryl-CoA epimerase: Gal_02203.
(S)-3-Hydroxyisobutyrate <=> (S)-Methylmalonate semialdehyde. (S)-3-Hydroxyisobutyrate + NAD+ <=> (S)-Methylmalonate semialdehyde + NADH + H+ (R05066, EC 1.1.1.31). Catalysed by 3-hydroxyisobutyrate dehydrogenase: Gal_01588, Gal_01914, Gal_02774.
(S)-Methylmalonate semialdehyde <=> Propanoyl-CoA. (S)-Methylmalonate semialdehyde + CoA + NAD+ <=> Propanoyl-CoA + CO2 + NADH + H+ (R00935, EC 1.2.1.27). Catalysed by malonate-semialdehyde dehydrogenase (acetylating) / methylmalonate-semialdehyde dehydrogenase: Gal_01594.
(S)-Methylmalonate semialdehyde <=> Methylmalonate. (S)-Methylmalonate semialdehyde + NAD+ + H2O <=> Methylmalonate + NADH + H+ (R03869, EC 1.2.1.3). Catalysed by aldehyde dehydrogenase (NAD+): Gal_00036, Gal_03341, Gal_03362, Gal_03746, Gal_03874, Gal_04271.
Phenylpyruvate <=> 2-Hydroxyphenylacetate. Phenylpyruvate + Oxygen <=> 2-Hydroxyphenylacetate + CO2 (R01372, EC 1.13.11.27). Catalysed by 4-hydroxyphenylpyruvate dioxygenase: Gal_02730.
D-Phenylalanine <=> Phenylpyruvate. D-Phenylalanine + 2-Oxoglutarate <=> Phenylpyruvate + D-Glutamate (R01582, EC 2.6.1.21). Catalysed by D-alanine transaminase: Gal_00373.
2-Phenylacetamide <=> Phenylacetic acid. 2-Phenylacetamide + H2O <=> Phenylacetic acid + Ammonia (R02540, EC 3.5.1.4). Catalysed by amidase: Gal_01373, Gal_02216.
Benzene-1,2,4-triol <=> 2-Maleylacetate. Benzene-1,2,4-triol + Oxygen <=> 2-Maleylacetate (R03891, EC 1.13.11.37). Catalysed by hydroxyquinol 1,2-dioxygenase: Gal_04184.
Benzene-1,2,4-triol <=> 3-Hydroxy-cis,cis-muconate. Benzene-1,2,4-triol + Oxygen <=> 3-Hydroxy-cis,cis-muconate (R04061, EC 1.13.11.37). Catalysed by hydroxyquinol 1,2-dioxygenase: Gal_04184.
2,5-Dihydroxybenzoate <=> Maleylpyruvate. 2,5-Dihydroxybenzoate + Oxygen <=> Maleylpyruvate (R02656, EC 1.13.11.4). Catalysed by gentisate 1,2-dioxygenase: Gal_04156.
Maleylpyruvate <=> 3-Fumarylpyruvate (R03868, EC 5.2.1.4). Catalysed by maleylpyruvate isomerase: Gal_04157.
3-Fumarylpyruvate <=> Fumarate + Pyruvate. 3-Fumarylpyruvate + H2O <=> Fumarate + Pyruvate (R01085, EC 3.7.1.20). Catalysed by fumarylpyruvate hydrolase: Gal_03458, Gal_04154.
L-Phenylalanine <=> 2-Phenylacetamide. L-Phenylalanine + Oxygen <=> 2-Phenylacetamide + CO2 (R00698, EC 1.11.1.21). Catalysed by catalase-peroxidase: Gal_01417, Gal_04279.
L-Phenylalanine <=> Phenethylamine. L-Phenylalanine <=> Phenethylamine + CO2 (R00699, EC 4.1.1.28). Catalysed by aromatic-L-amino-acid/L-tryptophan decarboxylase: Gal_00109.
Mandelonitrile <=> Prunasin. Prunasin + H2O <=> Mandelonitrile + D-Glucose (R02558, EC 3.2.1.21). Catalysed by beta-glucosidase: Gal_02707.
Prunasin <=> Amygdalin. Prunasin + D-Glucose <=> Amygdalin + H2O (R02985, EC 3.2.1.21). Catalysed by beta-glucosidase: Gal_02707.
Quercetin <=> Isoquercitrin. Isoquercitrin + H2O <=> Quercetin + beta-D-Glucose (R13065, EC 3.2.1.21). Catalysed by beta-glucosidase: Gal_02707.
4-Coumaryl alcohol <=> p-Hydroxyphenyl lignin (R04007, EC 1.11.1.21). Catalysed by catalase-peroxidase: Gal_01417, Gal_04279.
Coniferyl alcohol <=> Guaiacyl lignin (R02596, EC 1.11.1.21). Catalysed by catalase-peroxidase: Gal_01417, Gal_04279.
Sinapyl alcohol <=> Syringyl lignin (R03919, EC 1.11.1.21). Catalysed by catalase-peroxidase: Gal_01417, Gal_04279.
Itaconate <=> Itaconyl-CoA. ATP + Itaconate + CoA <=> ADP + Orthophosphate + Itaconyl-CoA (R02404, EC 6.2.1.5). Catalysed by succinyl-CoA synthetase alpha subunit: Gal_03141; succinyl-CoA synthetase beta subunit: Gal_03139.
2-Deoxy-5-keto-D-gluconic acid 6-phosphate <=> 2-Deoxy-5-keto-D-gluconic acid. 2-Deoxy-5-keto-D-gluconic acid + ATP <=> 2-Deoxy-5-keto-D-gluconic acid 6-phosphate + ADP (R05661, EC 2.7.1.92). Catalysed by 5-dehydro-2-deoxygluconokinase: Gal_02768.
GTP <=> GMP. GTP + H2O <=> GMP + Diphosphate (R00426, EC 3.6.1.9). Catalysed by nucleoside triphosphate diphosphatase: Gal_01435.
GTP <=> Guanosine 3'-diphosphate 5'-triphosphate. ATP + GTP <=> AMP + Guanosine 3'-diphosphate 5'-triphosphate (R00429, EC 2.7.6.5). Catalysed by GTP diphosphokinase / guanosine-3',5'-bis(diphosphate) 3'-diphosphatase: Gal_00235.
Guanosine 3'-diphosphate 5'-triphosphate <=> Guanosine 3',5'-bis(diphosphate). Guanosine 3'-diphosphate 5'-triphosphate + H2O <=> Guanosine 3',5'-bis(diphosphate) + Orthophosphate (R03409, EC 3.6.1.11, 3.6.1.40). Catalysed by exopolyphosphatase / guanosine-5'-triphosphate,3'-diphosphate pyrophosphatase: Gal_01255, Gal_01736.
Guanosine 3',5'-bis(diphosphate) <=> GDP. Guanosine 3',5'-bis(diphosphate) + H2O <=> GDP + Diphosphate (R00336, EC 3.1.7.2). Catalysed by GTP diphosphokinase / guanosine-3',5'-bis(diphosphate) 3'-diphosphatase: Gal_00235.
GDP <=> GTP. GTP + Pyruvate <=> GDP + Phosphoenolpyruvate (R00430, EC 2.7.1.40). Catalysed by pyruvate kinase: Gal_02796.
GTP <=> 3',5'-Cyclic GMP. GTP <=> 3',5'-Cyclic GMP + Diphosphate (R00434, EC 4.6.1.1). Catalysed by adenylate cyclase: Gal_00179, Gal_01680, Gal_03333, Gal_03415, Gal_03421.
Guanine <=> GMP. GMP + Diphosphate <=> Guanine + 5-Phospho-alpha-D-ribose 1-diphosphate (R01229, EC 2.4.2.22, 2.4.2.8). Catalysed by hypoxanthine phosphoribosyltransferase: Gal_01931; xanthine phosphoribosyltransferase: Gal_01660.
Xanthine <=> Xanthosine 5'-phosphate. Xanthosine 5'-phosphate + Diphosphate <=> Xanthine + 5-Phospho-alpha-D-ribose 1-diphosphate (R02142, EC 2.4.2.22, 2.4.2.8). Catalysed by hypoxanthine phosphoribosyltransferase: Gal_01931; xanthine phosphoribosyltransferase: Gal_01660.
Xanthosine 5'-phosphate <=> Xanthosine. Xanthosine 5'-phosphate + H2O <=> Xanthosine + Orthophosphate (R02719, EC 3.1.3.5). Catalysed by 5'/3'-nucleotidase: Gal_02415; 5'-nucleotidase / UDP-sugar diphosphatase: Gal_02189.
Xanthosine <=> Xanthine. Xanthosine + Orthophosphate <=> Xanthine + alpha-D-Ribose 1-phosphate (R02297, EC 2.4.2.1). Catalysed by purine-nucleoside phosphorylase: Gal_03119.
dGTP <=> dGMP. dGTP + H2O <=> dGMP + Diphosphate (R01855, EC 3.6.1.-). Catalysed by XTP/dITP diphosphohydrolase: Gal_03572.
dGTP <=> Deoxyguanosine. dGTP + H2O <=> Deoxyguanosine + Triphosphate (R01856, EC 3.1.5.1). Catalysed by dGTPase: Gal_02377.
Deoxyguanosine <=> dGMP. dGMP + H2O <=> Deoxyguanosine + Orthophosphate (R01968, EC 3.1.3.5, 3.1.3.89). Catalysed by 5'/3'-nucleotidase: Gal_02415; 5'-nucleotidase: Gal_03608; 5'-nucleotidase / UDP-sugar diphosphatase: Gal_02189.
Deoxyguanosine <=> Guanine. Deoxyguanosine + Orthophosphate <=> Guanine + 2-Deoxy-D-ribose 1-phosphate (R01969, EC 2.4.2.1). Catalysed by purine-nucleoside phosphorylase: Gal_03119.
Dihydrofolate <=> Folate. Dihydrofolate + NAD+ <=> Folate + NADH + H+ (R02235, EC 1.5.1.3). Catalysed by dihydrofolate reductase: Gal_01285.
Folate <=> Tetrahydrofolate. Tetrahydrofolate + 2 NAD+ <=> Folate + 2 NADH + 2 H+ (R00937, EC 1.5.1.3). Catalysed by dihydrofolate reductase: Gal_01285.
Folinic acid <=> 5,10-Methenyltetrahydrofolate. ATP + Folinic acid + H+ <=> ADP + Orthophosphate + 5,10-Methenyltetrahydrofolate (R02301, EC 6.3.3.2). Catalysed by 5-formyltetrahydrofolate cyclo-ligase: Gal_01217.
Tetrahydrofolate <=> 10-Formyltetrahydrofolate. L-Methionyl-tRNA + 10-Formyltetrahydrofolate <=> Tetrahydrofolate + N-Formylmethionyl-tRNA (R03940, EC 2.1.2.9). Catalysed by methionyl-tRNA formyltransferase: Gal_00224.
Tetrahydrofolate <=> 5,10-Methenyltetrahydrofolate. 5'-Phosphoribosylglycinamide + 5,10-Methenyltetrahydrofolate + H2O <=> 5'-Phosphoribosyl-N-formylglycinamide + Tetrahydrofolate (R04326, EC 2.1.2.2). Catalysed by phosphoribosylglycinamide formyltransferase 1: Gal_02077.
Folate <=> Tetrahydrofolate. Tetrahydrofolate + 2 NADP+ <=> Folate + 2 NADPH + 2 H+ (R00940, EC 1.5.1.3). Catalysed by dihydrofolate reductase: Gal_01285.
Dihydrofolate <=> Folate. Dihydrofolate + NADP+ <=> Folate + NADPH + H+ (R02236, EC 1.5.1.3). Catalysed by dihydrofolate reductase: Gal_01285.
L-Methionine <=> Methanethiol. O-Acetyl-L-homoserine + Methanethiol <=> L-Methionine + Acetate (R00651, EC 2.5.1.49). Catalysed by O-acetylhomoserine (thiol)-lyase: Gal_02727.
Methanethiol <=> Hydrogen sulfide. Methanethiol + Oxygen + H2O <=> Hydrogen sulfide + Formaldehyde + Hydrogen peroxide (R01851, EC 1.8.3.4). Catalysed by methanethiol oxidase: Gal_02776.
Thiosulfate <=> Sulfite. Thiosulfate + Cyanide ion <=> Sulfite + Thiocyanate (R01931, EC 2.8.1.1). Catalysed by thiosulfate/3-mercaptopyruvate sulfurtransferase: Gal_00488.
AMP <=> Adenine. AMP + H2O <=> Adenine + D-Ribose 5-phosphate (R00182, EC 3.2.2.4). Catalysed by AMP nucleosidase: Gal_03492.
Adenosine <=> Adenine. Adenosine + Orthophosphate <=> Adenine + alpha-D-Ribose 1-phosphate (R01561, EC 2.4.2.1). Catalysed by purine-nucleoside phosphorylase: Gal_03119; purine-nucleoside/S-methyl-5'-thioadenosine phosphorylase / adenosine deaminase: Gal_00918.
AMP <=> Adenine. AMP + Diphosphate <=> Adenine + 5-Phospho-alpha-D-ribose 1-diphosphate (R00190, EC 2.4.2.7). Catalysed by adenine phosphoribosyltransferase: Gal_02868.
ATP <=> AMP. ATP + H2O <=> AMP + Diphosphate (R00087, EC 3.6.1.9). Catalysed by nucleoside triphosphate diphosphatase: Gal_01435.
ATP <=> 3',5'-Cyclic AMP. ATP <=> 3',5'-Cyclic AMP + Diphosphate (R00089, EC 4.6.1.1). Catalysed by adenylate cyclase: Gal_00179, Gal_01680, Gal_03333, Gal_03415, Gal_03421.
dATP <=> dADP. dATP + Pyruvate <=> dADP + Phosphoenolpyruvate (R01138, EC 2.7.1.40). Catalysed by pyruvate kinase: Gal_02796.
dADP <=> dAMP. ATP + dAMP <=> ADP + dADP (R01547, EC 2.7.4.3). Catalysed by adenylate kinase: Gal_00321, Gal_02111.
dAMP <=> Deoxyadenosine. dAMP + H2O <=> Deoxyadenosine + Orthophosphate (R02088, EC 3.1.3.5, 3.1.3.89). Catalysed by 5'/3'-nucleotidase: Gal_02415; 5'-nucleotidase: Gal_03608; 5'-nucleotidase / UDP-sugar diphosphatase: Gal_02189.
Deoxyadenosine <=> Adenine. Deoxyadenosine + Orthophosphate <=> Adenine + 2-Deoxy-D-ribose 1-phosphate (R02557, EC 2.4.2.1). Catalysed by purine-nucleoside phosphorylase: Gal_03119.
Sulfite <=> Sulfate. Sulfite + Quinone + H2O <=> Sulfate + Hydroquinone (R11487, EC 1.8.5.6). Catalysed by sulfite dehydrogenase (quinone) subunit SoeA: Gal_00541; sulfite dehydrogenase (quinone) subunit SoeB: Gal_00540; sulfite dehydrogenase (quinone) subunit SoeC: Gal_00539.
Methanesulfonic acid <=> Sulfite. Methanesulfonic acid + Reduced FMN + Oxygen <=> FMN + Sulfite + H2O + Formaldehyde (R10206, EC 1.14.14.34, 1.14.14.5). Catalysed by alkanesulfonate monooxygenase: Gal_02025.
L-Methionine <=> Methanethiol. L-Methionine + H2O <=> Methanethiol + Ammonia + 2-Oxobutanoate (R00654, EC 4.4.1.11). Catalysed by methionine-gamma-lyase: Gal_01682.
L-Methionine <=> L-Methionine S-oxide. L-Methionine + Thioredoxin disulfide + H2O <=> L-Methionine S-oxide + Thioredoxin (R02025, EC 1.8.4.14). Catalysed by L-methionine (R)-S-oxide reductase: Gal_03376.
Cob(I)yrinate a,c diamide <=> Adenosyl cobyrinate a,c diamide. Cob(I)yrinate a,c diamide + ATP <=> Adenosyl cobyrinate a,c diamide + Triphosphate (R05220, EC 2.5.1.17). Catalysed by cob(I)alamin adenosyltransferase: Gal_00260; cob(I)alamin adenosyltransferase: Gal_02670.
1-(5'-Phosphoribosyl)-5-amino-4-imidazolecarboxamide <=> 5-Amino-4-imidazolecarboxyamide. 1-(5'-Phosphoribosyl)-5-amino-4-imidazolecarboxamide + Diphosphate <=> 5-Amino-4-imidazolecarboxyamide + 5-Phospho-alpha-D-ribose 1-diphosphate (R04378, EC 2.4.2.7). Catalysed by adenine phosphoribosyltransferase: Gal_02868.
Hypoxanthine <=> Adenine. Adenine + H2O <=> Hypoxanthine + Ammonia (R01244, EC 3.5.4.2). Catalysed by adenine deaminase: Gal_03491.
Hypoxanthine <=> Deoxyinosine. Deoxyinosine + Orthophosphate <=> Hypoxanthine + 2-Deoxy-D-ribose 1-phosphate (R02748, EC 2.4.2.1). Catalysed by purine-nucleoside phosphorylase: Gal_03119.
IMP <=> Hypoxanthine. IMP + Diphosphate <=> Hypoxanthine + 5-Phospho-alpha-D-ribose 1-diphosphate (R01132, EC 2.4.2.8). Catalysed by hypoxanthine phosphoribosyltransferase: Gal_01931.
Dimethylallyl diphosphate <=> tRNA containing 6-isopentenyladenosine. Dimethylallyl diphosphate + tRNA adenine <=> Diphosphate + tRNA containing 6-isopentenyladenosine (R01122, EC 2.5.1.75). Catalysed by tRNA dimethylallyltransferase: Gal_01983.
3-Methyl-2-oxobutanoic acid <=> L-Valine. L-Valine + H2O + NAD+ <=> 3-Methyl-2-oxobutanoic acid + Ammonia + NADH + H+ (R01434, EC 1.4.1.9). Catalysed by leucine dehydrogenase: Gal_01353.
3-Methyl-2-oxobutanoic acid <=> [Dihydrolipoyllysine-residue (2-methylpropanoyl)transferase] S-(2-methylpropanoyl)dihydrolipoyllysine. 3-Methyl-2-oxobutanoic acid + Enzyme N6-(lipoyl)lysine <=> [Dihydrolipoyllysine-residue (2-methylpropanoyl)transferase] S-(2-methylpropanoyl)dihydrolipoyllysine + CO2 (R01701, EC 1.2.4.4). Catalysed by 2-oxoisovalerate dehydrogenase E1 component: Gal_03423.
2-Oxobutanoate <=> 2-(alpha-Hydroxypropyl)thiamine diphosphate. 2-Oxobutanoate + Thiamin diphosphate <=> 2-(alpha-Hydroxypropyl)thiamine diphosphate + CO2 (R10996, EC 1.2.4.4). Catalysed by 2-oxoisovalerate dehydrogenase E1 component: Gal_03423.
2-(alpha-Hydroxypropyl)thiamine diphosphate <=> Enzyme N6-(S-propyldihydrolipoyl)lysine. 2-(alpha-Hydroxypropyl)thiamine diphosphate + Enzyme N6-(lipoyl)lysine <=> Enzyme N6-(S-propyldihydrolipoyl)lysine + Thiamin diphosphate (R10997, EC 1.2.4.4). Catalysed by 2-oxoisovalerate dehydrogenase E1 component: Gal_03423.
(S)-3-Methyl-2-oxopentanoic acid <=> L-Isoleucine. L-Isoleucine + NAD+ + H2O <=> (S)-3-Methyl-2-oxopentanoic acid + Ammonia + NADH + H+ (R02196, EC 1.4.1.9). Catalysed by leucine dehydrogenase: Gal_01353.
(S)-3-Methyl-2-oxopentanoic acid <=> [Dihydrolipoyllysine-residue (2-methylpropanoyl)transferase] S-(2-methylbutanoyl)dihydrolipoyllysine. (S)-3-Methyl-2-oxopentanoic acid + Enzyme N6-(lipoyl)lysine <=> [Dihydrolipoyllysine-residue (2-methylpropanoyl)transferase] S-(2-methylbutanoyl)dihydrolipoyllysine + CO2 (R04225, EC 1.2.4.4). Catalysed by 2-oxoisovalerate dehydrogenase E1 component: Gal_03423.
alpha-D-Glucose <=> D-Fructose (R00878, EC 5.3.1.5). Catalysed by xylose isomerase: Gal_02003.
D-Fructose <=> D-Fructose 6-phosphate. ATP + D-Fructose <=> ADP + D-Fructose 6-phosphate (R00760, EC 2.7.1.4). Catalysed by fructokinase: Gal_00623.
D-Fructose 1-phosphate <=> Glycerone phosphate. D-Fructose 1-phosphate <=> Glycerone phosphate + D-Glyceraldehyde (R02568, EC 4.1.2.13). Catalysed by fructose-bisphosphate aldolase, class I: Gal_01000; fructose-bisphosphate aldolase, class II: Gal_02770.
D-Mannose <=> D-Mannose 6-phosphate. Protein N(pi)-phospho-L-histidine + D-Mannose <=> Protein histidine + D-Mannose 6-phosphate (R02630, EC 2.7.1.191). Catalysed by mannose PTS system EIIA component: Gal_00253.
alpha-D-Glucose <=> beta-D-Glucose (R01602, EC 5.1.3.3). Catalysed by aldose 1-epimerase: Gal_03762.
beta-D-Glucose <=> beta-D-Glucose 6-phosphate. ATP + beta-D-Glucose <=> ADP + beta-D-Glucose 6-phosphate (R01600, EC 2.7.1.2). Catalysed by glucokinase: Gal_02965.
CTP <=> CMP. CTP + H2O <=> CMP + Diphosphate (R00515, EC 3.6.1.9, 3.6.1.-). Catalysed by nucleoside triphosphate diphosphatase: Gal_01435; nucleoside triphosphate pyrophosphatase: Gal_00134, Gal_03582.
CMP <=> Cytidine. CMP + H2O <=> Cytidine + Orthophosphate (R00511, EC 3.1.3.5). Catalysed by 5'/3'-nucleotidase: Gal_02415; 5'-nucleotidase / UDP-sugar diphosphatase: Gal_02189.
Cytidine <=> Uridine. Cytidine + H2O <=> Uridine + Ammonia (R01878, EC 3.5.4.5). Catalysed by cytidine deaminase: Gal_02212.
Uracil <=> Cytosine. Cytosine + H2O <=> Uracil + Ammonia (R00974, EC 3.5.4.1). Catalysed by cytosine/creatinine deaminase: Gal_00734.
Uracil <=> Pseudouridine 5'-phosphate. Uracil + D-Ribose 5-phosphate <=> Pseudouridine 5'-phosphate + H2O (R01055, EC 4.2.1.70). Catalysed by pseudouridylate synthase: Gal_01897.
CDP <=> CMP. ATP + CMP <=> ADP + CDP (R00512, EC 2.7.4.25). Catalysed by CMP/dCMP kinase: Gal_03018.
dCTP <=> dUTP. dCTP + H2O <=> dUTP + Ammonia (R02325, EC 3.5.4.13). Catalysed by dCTP deaminase: Gal_02369.
dUDP <=> dUMP. ATP + dUMP <=> ADP + dUDP (R02098, EC 2.7.4.9). Catalysed by dTMP kinase: Gal_02690.
D-Lysine <=> 6-Amino-2-oxohexanoate. D-Lysine + 2-Oxo acid <=> 6-Amino-2-oxohexanoate + D-Amino acid (R02851, EC 2.6.1.21). Catalysed by D-alanine transaminase: Gal_00373.
L-Serine <=> Dehydroalanine. L-Serine <=> Dehydroalanine + H2O (R00590, EC 4.3.1.17). Catalysed by L-serine dehydratase: Gal_01012.
L-Serine <=> 5,10-Methylenetetrahydromethanopterin. L-Serine + 5,6,7,8-Tetrahydromethanopterin <=> 5,10-Methylenetetrahydromethanopterin + Glycine + H2O (R09099, EC 2.1.2.1). Catalysed by glycine hydroxymethyltransferase: Gal_00934, Gal_02218.
N-Acetyl-D-glucosamine <=> N-Acetyl-alpha-D-glucosamine 1-phosphate. N-Acetyl-D-glucosamine + ATP <=> N-Acetyl-alpha-D-glucosamine 1-phosphate + ADP (R08968, EC 2.7.1.162, 2.7.1.-). Catalysed by N-acetylmuramate 1-kinase: Gal_03602.
Chitobiose <=> N-Acetyl-D-glucosamine. Chitobiose + H2O <=> 2 N-Acetyl-D-glucosamine (R00022, EC 3.2.1.52). Catalysed by beta-N-acetylhexosaminidase: Gal_02373.
Uroporphyrinogen I <=> Coproporphyrinogen I. Uroporphyrinogen I <=> Coproporphyrinogen I + 4 CO2 (R04972, EC 4.1.1.37). Catalysed by uroporphyrinogen decarboxylase: Gal_00425.
Heme <=> Heme O. Heme + H2O + trans,trans-Farnesyl diphosphate <=> Heme O + Diphosphate (R07411, EC 2.5.1.141). Catalysed by heme o synthase: Gal_02879.
Heme O <=> Heme A. Heme O + H2O + 2 Acceptor <=> Heme A + 2 Reduced acceptor (R07412, EC 1.17.99.9). Catalysed by heme a synthase: Gal_01891.
Hydroxyproline <=> L-1-Pyrroline-3-hydroxy-5-carboxylate. Hydroxyproline + NAD+ <=> L-1-Pyrroline-3-hydroxy-5-carboxylate + NADH + H+ (R03291, EC 1.5.1.2). Catalysed by pyrroline-5-carboxylate reductase: Gal_00923.
Hydroxyproline <=> L-1-Pyrroline-3-hydroxy-5-carboxylate. Hydroxyproline + NADP+ <=> L-1-Pyrroline-3-hydroxy-5-carboxylate + NADPH + H+ (R03293, EC 1.5.1.2). Catalysed by pyrroline-5-carboxylate reductase: Gal_00923.
alpha-D-Ribose 1-phosphate <=> D-Ribose 5-phosphate (R01057, EC 5.4.2.2, 5.4.2.7). Catalysed by phosphopentomutase: Gal_02210; phosphomannomutase / phosphoglucomutase: Gal_00958.
UMP <=> UTP. UTP + H2O <=> UMP + Diphosphate (R00662, EC 3.6.1.9, 3.6.1.-). Catalysed by nucleoside triphosphate diphosphatase: Gal_01435; nucleoside triphosphate pyrophosphatase: Gal_00134, Gal_03582.
UMP <=> Uridine. UMP + H2O <=> Uridine + Orthophosphate (R00963, EC 3.1.3.5). Catalysed by 5'/3'-nucleotidase: Gal_02415; 5'-nucleotidase / UDP-sugar diphosphatase: Gal_02189.
UMP <=> Uracil. UMP + Diphosphate <=> Uracil + 5-Phospho-alpha-D-ribose 1-diphosphate (R00966, EC 2.4.2.9). Catalysed by uracil phosphoribosyltransferase: Gal_02209.
Thiamin diphosphate <=> Thiamin monophosphate. Thiamin diphosphate + H2O <=> Thiamin monophosphate + Orthophosphate (R00615, EC 3.6.1.-). Catalysed by ribosome biogenesis GTPase / thiamine phosphate phosphatase: Gal_02394.
Thiamin diphosphate <=> Thiamin triphosphate. Thiamin diphosphate + ADP <=> Thiamin triphosphate + AMP (R11319, EC 2.7.4.3). Catalysed by adenylate kinase: Gal_00321, Gal_02111.
Inositol 1-phosphate <=> myo-Inositol. Inositol 1-phosphate + H2O <=> myo-Inositol + Orthophosphate (R01185, EC 3.1.3.25). Catalysed by myo-inositol-1(or 4)-monophosphatase: Gal_02307, Gal_03408.
myo-Inositol <=> 2,4,6/3,5-Pentahydroxycyclohexanone. myo-Inositol + NAD+ <=> 2,4,6/3,5-Pentahydroxycyclohexanone + NADH + H+ (R01183, EC 1.1.1.18). Catalysed by myo-inositol 2-dehydrogenase / D-chiro-inositol 1-dehydrogenase: Gal_02098, Gal_02771.
2,4,6/3,5-Pentahydroxycyclohexanone <=> 3D-3,5/4-Trihydroxycyclohexane-1,2-dione. 2,4,6/3,5-Pentahydroxycyclohexanone <=> 3D-3,5/4-Trihydroxycyclohexane-1,2-dione + H2O (R02782, EC 4.2.1.44). Catalysed by inosose dehydratase: Gal_02765.
3D-3,5/4-Trihydroxycyclohexane-1,2-dione <=> 5-Deoxy-D-glucuronate. 3D-3,5/4-Trihydroxycyclohexane-1,2-dione + H2O <=> 5-Deoxy-D-glucuronate (R08603, EC 3.7.1.22). Catalysed by 3D-(3,5/4)-trihydroxycyclohexane-1,2-dione acylhydrolase (decyclizing): Gal_02767.
5-Deoxy-D-glucuronate <=> 2-Deoxy-5-keto-D-gluconic acid (R08503, EC 5.3.1.30). Catalysed by 5-deoxy-glucuronate isomerase: Gal_02769.
4-Hydroxybenzoate <=> 3,4-Dihydroxybenzoate. 4-Hydroxybenzoate + Oxygen + NADPH + H+ <=> 3,4-Dihydroxybenzoate + NADP+ + H2O (R01298, EC 1.14.13.2). Catalysed by p-hydroxybenzoate 3-monooxygenase: Gal_03225.
2-Polyprenyl-6-methoxyphenol <=> 2-Polyprenyl-6-methoxy-1,4-benzoquinone. 2-Polyprenyl-6-methoxyphenol + Oxygen <=> 2-Polyprenyl-6-methoxy-1,4-benzoquinone + H2O (R08773, EC 1.14.13.-). Catalysed by 2-octaprenyl-6-methoxyphenol hydroxylase: Gal_02842, Gal_03385.
2-Polyprenyl-6-methoxy-1,4-benzoquinone <=> 2-Polyprenyl-3-methyl-6-methoxy-1,4-benzoquinone. 2-Polyprenyl-6-methoxy-1,4-benzoquinone + S-Adenosyl-L-methionine <=> 2-Polyprenyl-3-methyl-6-methoxy-1,4-benzoquinone + S-Adenosyl-L-homocysteine (R08774). Catalysed by demethylmenaquinone methyltransferase / 2-methoxy-6-polyprenyl-1,4-benzoquinol methylase: Gal_03716.
